Pathway: Bacterial secretion system - Chlamydia trachomatis L2b/CV204
KEGG pathway ctrv03070
Organism: Chlamydia trachomatis L2b/CV204 (Prokaryotes > Bacteria > Chlamydiota > Chlamydia)
Derived from the reference map by orthology, which does not show that the pathway is active here.
Class: Environmental Information Processing > Membrane transport

Gram-negative bacteria secrete a wide range of proteins whose functions include biogenesis of organelles, such as pilli and flagella, nutrient acquisition, virulence, and efflux of drugs and other toxins. Six distinct secretion systems have been shown to mediate protein export through the inner and outer membranes of Gram-negative bacteria. These pathways are highly conserved throughout the Gram-negative bacterial species. In Gram-positive bacteria, secreted proteins are commonly translocated across the single membrane by the Sec pathway or the two-arginine (Tat) pathway.

Genes
L2BCV204_00704: hypothetical protein [K04056]
L2BCV204_00708: putative outer membrane porin HofQ [K03219]
L2BCV204_00090: type III secretion system regulator InvE [K04058]
L2BCV204_00586: flagellar MS-ring protein [K03222]
L2BCV204_00589: type III secretion system protein [K03226]
L2BCV204_00590: flagellar biosynthesis protein FliQ [K03227]
L2BCV204_00591: flagellar biosynthesis protein FliR [K03228]
L2BCV204_00092: type III secretion system protein [K03229]
L2BCV204_00091: type III secretion system protein InvA [K03230]
L2BCV204_00703: type III secretion system ATPase [K03224; EC 7.4.2.8]
L2BCV204_00588: type III secretion system protein [K03223]
L2BCV204_00599: putative outer membrane porin HofQ [K02453]
L2BCV204_00597: type IV pilin biogenesis protein [K02455]
L2BCV204_00598: hypothetical protein [K02454; EC 7.4.2.8]
L2BCV204_00467: bifunctional preprotein translocase subunit SecD/SecF [K12257]
L2BCV204_00326: preprotein translocase subunit SecE [K03073]
L2BCV204_00363: preprotein translocase subunit SecG [K03075]
L2BCV204_00536: preprotein translocase subunit SecY [K03076]
L2BCV204_00785: preprotein translocase subunit YajC [K03210]
L2BCV204_00256: putative inner membrane protein translocase component YidC [K03217]
L2BCV204_00740: preprotein translocase subunit SecA [K03070; EC 7.4.2.8]
L2BCV204_00873: signal recognition particle-docking protein FtsY [K03110]
L2BCV204_00027: signal recognition particle protein [K03106; EC 3.6.5.4]
